AGORA2 Escherichia coli EC1869: Glycerophospholipid metabolism (part 1 of 2)
Organism: Escherichia coli EC1869
205 reactions and 78 genes.

1. 2-Acyl-1-(1-alkenyl)-sn-glycero-3-phosphate hydrolase
   2-Acyl-1-(1-Alkenyl)-Sn-Glycero-3-Phosphate + Water <=> 1-Alkenyl-2-acylglycerol + 2 proton + hydrogenphosphate  (cytosol)
   Genes: WP_001302045.1

2. CDPcholine:1-alkenyl-2-acylglycerol cholinephosphotransferase
   1-Alkenyl-2-acylglycerol + CDPcholine <=> Choline plasmalogen + CMP + proton  (cytosol)
   Genes: WP_001295633.1

3. Acetyl-CoA:1-alkyl-sn-glycero-3-phosphate 2-O-acetyltransferase
   1-alkyl-sn-glycerol 3-phosphate(1-) + Acetyl-CoA + proton <=> 2-Acetyl-1-alkyl-sn-glycero-3-phosphate + Coenzyme A  (cytosol)
   Genes: WP_000989419.1 or ECEC1869_RS14125

4. 14-methyl-hexa-decanoyl-ACP[acyl-carrier-protein] transferase, EC 2.3.1.180
   14-methyl-hexa-decanoyl-ACP + Coenzyme A <=> acyl carrier protein + fa12coa,Anteiso-C17:0 CoA Anteisoheptadecanoyl-CoA  (cytosol)
   Genes: WP_000191361.1 or ECEC1869_RS18185 or ECEC1869_RS18910 or ECEC1869_RS29905

5. 2-methylbutanoyl-CoA[acyl-carrier-protein] transferase, EC 2.3.1.180
   2-methylbutanoyl-CoA(4-) + acyl carrier protein <=> 2-methylbutanoyl-ACP,2-methylbutyryl-ACP + Coenzyme A  (cytosol)
   Genes: ECEC1869_RS18185 or WP_000191361.1 or ECEC1869_RS29905 or ECEC1869_RS18910

6. 12-methyl-tetra-decanoyl-ACP[acyl-carrier-protein] transferase, EC 2.3.1.180
   12-methyl-tetra-decanoyl-ACP + Coenzyme A <=> acyl carrier protein + fa4coa,Anteiso-C15:0 CoA Anteisopentadecanoyl-CoA  (cytosol)
   Genes: ECEC1869_RS18185 or WP_000191361.1 or ECEC1869_RS29905 or ECEC1869_RS18910

7. 2-methylpropionyl-CoA[acyl-carrier-protein] transferase, EC 2.3.1.180
   acyl carrier protein + isobutyryl-CoA(4-) <=> 2-methylpropionyl-ACP,isobutyryl-ACP + Coenzyme A  (cytosol)
   Genes: ECEC1869_RS18910 or ECEC1869_RS29905 or WP_000191361.1 or ECEC1869_RS18185

8. 14-methyl-pentadecanoyl-ACP[acyl-carrier-protein] transferase, EC 2.3.1.180
   14-methyl-pentadecanoyl-ACP + Coenzyme A <=> acyl carrier protein + fa6coa,Iso-C16:0 CoA Isohexadecanoyl-CoA  (cytosol)
   Genes: ECEC1869_RS18910 or ECEC1869_RS29905 or WP_000191361.1 or ECEC1869_RS18185

9. 15-methyl-hexa-decanoyl-ACP[acyl-carrier-protein] transferase, EC 2.3.1.180
   15-methyl-hexa-decanoyl-ACP + Coenzyme A <=> acyl carrier protein + fa11coa, Iso-C17:0 CoA Isoheptadecanoyl-CoA  (cytosol)
   Genes: ECEC1869_RS29905 or ECEC1869_RS18910 or ECEC1869_RS18185 or WP_000191361.1

10. 13-methyl-tetra-decanoyl-ACP[acyl-carrier-protein] transferase, EC 2.3.1.180
   13-methyl-tetra-decanoyl-ACP + Coenzyme A <=> acyl carrier protein + fa3coa,Iso-C15:0 CoA Isopentadecanoyl-CoA  (cytosol)
   Genes: ECEC1869_RS29905 or ECEC1869_RS18910 or ECEC1869_RS18185 or WP_000191361.1

11. 12-methyl-tridecanoyl-ACP[acyl-carrier-protein] transferase, EC 2.3.1.180
   12-methyl-tridecanoyl-ACP + Coenzyme A <=> acyl carrier protein + fa1coa,Iso-C14:0 CoA Isotetradecanoyl-CoA  (cytosol)
   Genes: WP_000191361.1 or ECEC1869_RS18185 or ECEC1869_RS18910 or ECEC1869_RS29905

12. 3-methylbutanoyl-CoA[acyl-carrier-protein] transferase, EC 2.3.1.180
   acyl carrier protein + Isovaleryl-CoA <=> 3-methylbutanoyl-ACP,isovaleryl-ACP + Coenzyme A  (cytosol)
   Genes: WP_000191361.1 or ECEC1869_RS18185 or ECEC1869_RS18910 or ECEC1869_RS29905

13. hexadecanoyl-ACP[acyl-carrier-protein] transferase, EC 2.3.1.180
   Coenzyme A + Palmitoyl-ACP (n-C16:0ACP) <=> acyl carrier protein + Palmitoyl-CoA (n-C16:0CoA)  (cytosol)
   Genes: ECEC1869_RS18910 or ECEC1869_RS29905 or WP_000191361.1 or ECEC1869_RS18185

14. stearyl-ACP[acyl-carrier-protein] transferase, EC 2.3.1.180
   Coenzyme A + Octadecanoyl-ACP (n-C18:0ACP) <=> acyl carrier protein + Stearoyl-CoA (n-C18:0CoA)  (cytosol)
   Genes: ECEC1869_RS29905 or ECEC1869_RS18910 or ECEC1869_RS18185 or WP_000191361.1

15. tetradecanoyl-ACP[acyl-carrier-protein] transferase, EC 2.3.1.180
   Coenzyme A + Myristoyl-ACP (n-C14:0ACP) <=> acyl carrier protein + Tetradecanoyl-CoA (n-C14:0CoA)  (cytosol)
   Genes: ECEC1869_RS29905 or ECEC1869_RS18910 or ECEC1869_RS18185 or WP_000191361.1

16. myristoyl-1-acylglycerol-3-phosphate O-acyltransferase, EC 2.3.1.51
   1-tetradecanoyl-sn-glycerol 3-phosphate + Tetradecanoyl-CoA (n-C14:0CoA) => Coenzyme A + 1,2-ditetradecanoyl-sn-glycerol 3-phosphate  (cytosol)
   Genes: ECEC1869_RS06890 or WP_000965712.1

17. CDP-diacylglycerol synthetase (n-C14:0), EC 2.7.7.41
   CTP + proton + 1,2-ditetradecanoyl-sn-glycerol 3-phosphate => CDP-1,2-ditetradecanoylglycerol + Diphosphate  (cytosol)
   Genes: WP_000890958.1 or ECEC1869_RS15975 or ECEC1869_RS23925 or WP_000922446.1

18. CDP-Diacylglycerol pyrophostatase (n-C14:0), EC 3.6.1.26
   CDP-1,2-ditetradecanoylglycerol + Water => CMP + 2 proton + 1,2-ditetradecanoyl-sn-glycerol 3-phosphate  (cytosol)
   Genes: WP_000708998.1 or ECEC1869_RS02220

19. Phosphatidylglycerol synthase (n-C14:0), EC 2.7.8.5
   CDP-1,2-ditetradecanoylglycerol + Glycerol 3-phosphate => CMP + proton + Phosphatidylglycerophosphate (ditetradecanoyl, n-C14:0)  (cytosol)
   Genes: WP_001160187.1 or ECEC1869_RS13140 or ECEC1869_RS15980

20. phosphatidylglycerol phosphate phosphatase (n-C14:0), EC 3.1.3.27
   Water + Phosphatidylglycerophosphate (ditetradecanoyl, n-C14:0) => Phosphatidylglycerol (ditetradecanoyl, n-C14:0) + hydrogenphosphate  (cytosol)
   Genes: (ECEC1869_RS22550 or WP_000154043.1) or (ECEC1869_RS16410 or WP_001256538.1)

21. myristoyl-cardiolipin synthase, EC 2.7.8.-
   2 Phosphatidylglycerol (ditetradecanoyl, n-C14:0) <=> cardiolipin (tetratetradecanoyl, n-C14:0) + Glycerol  (cytosol)
   Genes: ECEC1869_RS16900 or ECEC1869_RS20565

22. palmitoyl-cardiolipin synthase, EC 2.7.8.-
   2 Phosphatidylglycerol (dihexadecanoyl, n-C16:0) <=> cardiolipin (tetrahexadecanoyl, n-C16:0) + Glycerol  (cytosol)
   Genes: ECEC1869_RS20565 or ECEC1869_RS16900

23. stearoyl-cardiolipin synthase, EC 2.7.8.-
   2 Phosphatidylglycerol (dioctadecanoyl, n-C18:0) <=> cardiolipin (tetraoctadecanoyl, n-C18:0) + Glycerol  (cytosol)
   Genes: ECEC1869_RS16900 or ECEC1869_RS20565

24. anteisopentadecanoyl-cardiolipin synthase, EC 2.7.8.-
   2 Phosphatidylglycerol (12-methyl-tetradecanoyl, anteiso-C15) <=> cardiolipin (12-methyl-tetradecanoyl, anteiso-C15) + Glycerol  (cytosol)
   Genes: ECEC1869_RS16900 or ECEC1869_RS20565

25. anteisoheptadecanoyl-cardiolipin synthase, EC 2.7.8.-
   2 Phosphatidylglycerol (14-methyl-hexadecanoyl, anteiso-C17) <=> cardiolipin (14-methyl-hexadecanoyl, anteiso-C17) + Glycerol  (cytosol)
   Genes: ECEC1869_RS20565 or ECEC1869_RS16900

26. isotetradecanoyl-cardiolipin synthase, EC 2.7.8.-
   2 Phosphatidylglycerol (12-methyltridecanoyl, iso-C14) <=> cardiolipin (12-methyl-tridecanoyl, iso-C14) + Glycerol  (cytosol)
   Genes: ECEC1869_RS16900 or ECEC1869_RS20565

27. isopentadecanoyl-cardiolipin synthase, EC 2.7.8.-
   2 Phosphatidylglycerol (13-methyltetradecanoyl, iso-C15) <=> cardiolipin (13-methyl-tetradecanoyl, iso-C15) + Glycerol  (cytosol)
   Genes: ECEC1869_RS20565 or ECEC1869_RS16900

28. isohexadecanoyl-cardiolipin synthase, EC 2.7.8.-
   2 Phosphatidylglycerol (14-methylpentadecanoyl, iso-C16) <=> cardiolipin (14-methyl-pentadecanoyl, iso-C16) + Glycerol  (cytosol)
   Genes: ECEC1869_RS16900 or ECEC1869_RS20565

29. isoheptadecanoyl-cardiolipin synthase, EC 2.7.8.-
   2 Phosphatidylglycerol (15-methyl-hexadecanoyl, iso-C17) <=> cardiolipin (15-methyl-hexadecanoyl, iso-C17) + Glycerol  (cytosol)
   Genes: ECEC1869_RS16900 or ECEC1869_RS20565

30. Glycerol dehydrogenase, EC 1.1.1.6
   Glycerol + Nicotinamide adenine dinucleotide => glycerone + proton + Nicotinamide adenine dinucleotide - reduced  (cytosol)
   Genes: (ECEC1869_RS21700 or ECEC1869_RS02055 or WP_000374012.1) or (ECEC1869_RS02055 or ECEC1869_RS21700 or WP_000374012.1)

31. Glycerol Kinase, EC 2.7.1.30
   ATP + Glycerol => ADP + Glycerol 3-phosphate + proton  (cytosol)
   Genes: WP_000136788.1 or ECEC1869_RS02180

32. glycerol-3-phosphate acyltransferase (C12:0), EC 2.3.1.15
   Dodecanoyl-ACP (n-C12:0ACP) + Glycerol 3-phosphate => 1-acyl-sn-glycerol 3-phosphate(2-) + acyl carrier protein  (cytosol)
   Genes: (WP_001272796.1 or ECEC1869_RS01580) or (ECEC1869_RS06700 and ECEC1869_RS18195)

33. 1-tetradecanoyl-sn-glycerol 3-phosphate O-acyltransferase (n-C12:0), EC 2.3.1.51
   1-acyl-sn-glycerol 3-phosphate(2-) + Dodecanoyl-ACP (n-C12:0ACP) => acyl carrier protein + 1,2-didodecanoyl-sn-glycerol 3-phosphate  (cytosol)
   Genes: ECEC1869_RS06890 or WP_000965712.1

34. CDP-diacylglycerol synthetase (n-C12:0), EC 2.7.7.41
   CTP + proton + 1,2-didodecanoyl-sn-glycerol 3-phosphate => CDP-1,2-didodecanoylglycerol + Diphosphate  (cytosol)
   Genes: ECEC1869_RS15975 or WP_000890958.1 or WP_000922446.1 or ECEC1869_RS23925

35. CDP-Diacylglycerol pyrophostatase (n-C12:0), EC 3.6.1.26
   CDP-1,2-didodecanoylglycerol + Water => CMP + 2 proton + 1,2-didodecanoyl-sn-glycerol 3-phosphate  (cytosol)
   Genes: WP_000708998.1 or ECEC1869_RS02220

36. Phosphatidylglycerol synthase (n-C12:0), EC 2.7.8.5
   CDP-1,2-didodecanoylglycerol + Glycerol 3-phosphate => CMP + proton + Phosphatidylglycerophosphate (didodecanoyl, n-C12:0)  (cytosol)
   Genes: WP_001160187.1 or ECEC1869_RS13140 or ECEC1869_RS15980

37. phosphatidylglycerol phosphate phosphatase (n-C14:0), EC 3.1.3.27
   Water + Phosphatidylglycerophosphate (didodecanoyl, n-C12:0) => Phosphatidylglycerol (didodecanoyl, n-C12:0) + hydrogenphosphate  (cytosol)
   Genes: (WP_000154043.1 or ECEC1869_RS22550) or (WP_001256538.1 or ECEC1869_RS16410)

38. Phosphatidylserine syntase (n-C12:0), EC 2.7.8.8
   CDP-1,2-didodecanoylglycerol + L-serine => CMP + proton + phosphatidylserine (didodecanoyl, n-C12:0)  (cytosol)
   Genes: ECEC1869_RS08960

39. Phosphatidylserine decarboxylase (n-C12:0), EC 4.1.1.65
   proton + phosphatidylserine (didodecanoyl, n-C12:0) => Carbon dioxide + phosphatidylethanolamine (didodecanoyl, n-C12:0)  (cytosol)
   Genes: ECEC1869_RS00915

40. Lysophospholipase L1 (2-acylglycerophosphotidate, n-C12:0), EC 3.1.1.5
   1-acyl-sn-glycerol 3-phosphate(2-) + Water => laurate + Glycerol 3-phosphate + proton  (cytosol)
   Genes: ECEC1869_RS02665 or WP_000487652.1

41. glycerol-3-phosphate acyltransferase (C14:0), EC 2.3.1.15
   Glycerol 3-phosphate + Myristoyl-ACP (n-C14:0ACP) => 1-tetradecanoyl-sn-glycerol 3-phosphate + acyl carrier protein  (cytosol)
   Genes: (ECEC1869_RS01580 or WP_001272796.1) or (ECEC1869_RS06700 and ECEC1869_RS18195)

42. 1-tetradecanoyl-sn-glycerol 3-phosphate O-acyltransferase (n-C14:0), EC 2.3.1.51
   1-tetradecanoyl-sn-glycerol 3-phosphate + Myristoyl-ACP (n-C14:0ACP) => acyl carrier protein + 1,2-ditetradecanoyl-sn-glycerol 3-phosphate  (cytosol)
   Genes: WP_000965712.1 or ECEC1869_RS06890

43. Lysophospholipase L1 (2-acylglycerophosphotidate, n-C14:0), EC 3.1.1.5
   1-tetradecanoyl-sn-glycerol 3-phosphate + Water => Glycerol 3-phosphate + proton + tetradecanoate (n-C14:0)  (cytosol)
   Genes: WP_000487652.1 or ECEC1869_RS02665

44. glycerol-3-phosphate acyltransferase (C14:1), EC 2.3.1.15
   Glycerol 3-phosphate + cis-tetradec-7-enoyl-[acyl-carrier protein] (n-C14:1) => 1-tetradec-7-enoyl-sn-glycerol 3-phosphate + acyl carrier protein  (cytosol)
   Genes: (WP_001272796.1 or ECEC1869_RS01580) or (ECEC1869_RS06700 and ECEC1869_RS18195)

45. 1-tetradec-7-enoyl-sn-glycerol 3-phosphate O-acyltransferase (n-C14:1), EC 2.3.1.51
   1-tetradec-7-enoyl-sn-glycerol 3-phosphate + cis-tetradec-7-enoyl-[acyl-carrier protein] (n-C14:1) => acyl carrier protein + 1,2-ditetradec-7-enoyl-sn-glycerol 3-phosphate  (cytosol)
   Genes: WP_000965712.1 or ECEC1869_RS06890

46. CDP-diacylglycerol synthetase (n-C14:1), EC 2.7.7.41
   CTP + proton + 1,2-ditetradec-7-enoyl-sn-glycerol 3-phosphate => CDP-1,2-ditetradec-7-enoylglycerol + Diphosphate  (cytosol)
   Genes: ECEC1869_RS23925 or WP_000922446.1 or WP_000890958.1 or ECEC1869_RS15975

47. CDP-Diacylglycerol pyrophostatase (n-C14:1), EC 3.6.1.26
   CDP-1,2-ditetradec-7-enoylglycerol + Water => CMP + 2 proton + 1,2-ditetradec-7-enoyl-sn-glycerol 3-phosphate  (cytosol)
   Genes: ECEC1869_RS02220 or WP_000708998.1

48. Phosphatidylglycerol synthase (n-C14:1), EC 2.7.8.5
   CDP-1,2-ditetradec-7-enoylglycerol + Glycerol 3-phosphate => CMP + proton + Phosphatidylglycerophosphate (ditetradec-7-enoyl, n-C14:1)  (cytosol)
   Genes: ECEC1869_RS15980 or WP_001160187.1 or ECEC1869_RS13140

49. phosphatidylglycerol phosphate phosphatase (n-C14:1), EC 3.1.3.27
   Water + Phosphatidylglycerophosphate (ditetradec-7-enoyl, n-C14:1) => Phosphatidylglycerol (ditetradec-7-enoyl, n-C14:1) + hydrogenphosphate  (cytosol)
   Genes: (WP_000154043.1 or ECEC1869_RS22550) or (WP_001256538.1 or ECEC1869_RS16410)

50. Phosphatidylserine syntase (n-C14:1), EC 2.7.8.8
   CDP-1,2-ditetradec-7-enoylglycerol + L-serine => CMP + proton + phosphatidylserine (ditetradec-7-enoyl, n-C14:1)  (cytosol)
   Genes: ECEC1869_RS08960

51. Phosphatidylserine decarboxylase (n-C14:1), EC 4.1.1.65
   proton + phosphatidylserine (ditetradec-7-enoyl, n-C14:1) => Carbon dioxide + phosphatidylethanolamine (ditetradec-7-enoyl, n-C14:1)  (cytosol)
   Genes: ECEC1869_RS00915

52. Lysophospholipase L1 (2-acylglycerophosphotidate, n-C14:1), EC 3.1.1.5
   1-tetradec-7-enoyl-sn-glycerol 3-phosphate + Water => Glycerol 3-phosphate + proton + tetradecenoate (n-C14:1)  (cytosol)
   Genes: ECEC1869_RS02665 or WP_000487652.1

53. glycerol-3-phosphate acyltransferase (C16:0), EC 2.3.1.15
   Glycerol 3-phosphate + Palmitoyl-ACP (n-C16:0ACP) => 1-hexadecanoyl-sn-glycerol 3-phosphate + acyl carrier protein  (cytosol)
   Genes: (ECEC1869_RS01580 or WP_001272796.1) or (ECEC1869_RS06700 and ECEC1869_RS18195)

54. palmitoyl-1-acylglycerol-3-phosphate O-acyltransferase, EC 2.3.1.51
   1-hexadecanoyl-sn-glycerol 3-phosphate + Palmitoyl-CoA (n-C16:0CoA) => Coenzyme A + 1,2-dihexadecanoyl-sn-glycerol 3-phosphate  (cytosol)
   Genes: ECEC1869_RS06890 or WP_000965712.1

55. CDP-diacylglycerol synthetase (n-C16:0), EC 2.7.7.41
   CTP + proton + 1,2-dihexadecanoyl-sn-glycerol 3-phosphate => CDP-1,2-dihexadecanoylglycerol + Diphosphate  (cytosol)
   Genes: WP_000890958.1 or ECEC1869_RS15975 or WP_000922446.1 or ECEC1869_RS23925

56. CDP-Diacylglycerol pyrophostatase (n-C16:0), EC 3.6.1.26
   CDP-1,2-dihexadecanoylglycerol + Water => CMP + 2 proton + 1,2-dihexadecanoyl-sn-glycerol 3-phosphate  (cytosol)
   Genes: ECEC1869_RS02220 or WP_000708998.1

57. Phosphatidylglycerol synthase (n-C16:0), EC 2.7.8.5
   CDP-1,2-dihexadecanoylglycerol + Glycerol 3-phosphate => CMP + proton + Phosphatidylglycerophosphate (dihexadecanoyl, n-C16:0)  (cytosol)
   Genes: ECEC1869_RS15980 or ECEC1869_RS13140 or WP_001160187.1

58. phosphatidylglycerol phosphate phosphatase (n-C16:0), EC 3.1.3.27
   Water + Phosphatidylglycerophosphate (dihexadecanoyl, n-C16:0) => Phosphatidylglycerol (dihexadecanoyl, n-C16:0) + hydrogenphosphate  (cytosol)
   Genes: (WP_000154043.1 or ECEC1869_RS22550) or (ECEC1869_RS16410 or WP_001256538.1)

59. Phosphatidylserine syntase (n-C16:0), EC 2.7.8.8
   CDP-1,2-dihexadecanoylglycerol + L-serine => CMP + proton + phosphatidylserine (dihexadecanoyl, n-C16:0)  (cytosol)
   Genes: ECEC1869_RS08960

60. Phosphatidylserine decarboxylase (n-C16:0), EC 4.1.1.65
   proton + phosphatidylserine (dihexadecanoyl, n-C16:0) => Carbon dioxide + phosphatidylethanolamine (dihexadecanoyl, n-C16:0)  (cytosol)
   Genes: ECEC1869_RS00915

61. 1-hexadecanoyl-sn-glycerol 3-phosphate O-acyltransferase (n-C16:0), EC 2.3.1.51
   1-hexadecanoyl-sn-glycerol 3-phosphate + Palmitoyl-ACP (n-C16:0ACP) => acyl carrier protein + 1,2-dihexadecanoyl-sn-glycerol 3-phosphate  (cytosol)
   Genes: WP_000965712.1 or ECEC1869_RS06890

62. Lysophospholipase L1 (2-acylglycerophosphotidate, n-C16:0), EC 3.1.1.5
   1-hexadecanoyl-sn-glycerol 3-phosphate + Water => Glycerol 3-phosphate + proton + Hexadecanoate (n-C16:0)  (cytosol)
   Genes: ECEC1869_RS02665 or WP_000487652.1

63. glycerol-3-phosphate acyltransferase (C16:1), EC 2.3.1.15
   Glycerol 3-phosphate + cis-hexadec-9-enoyl-[acyl-carrier protein] (n-C16:1) => 1-hexadec-9-enoyl-sn-glycerol 3-phosphate + acyl carrier protein  (cytosol)
   Genes: (ECEC1869_RS01580 or WP_001272796.1) or (ECEC1869_RS06700 and ECEC1869_RS18195)

64. 1-hexadec-7-enoyl-sn-glycerol 3-phosphate O-acyltransferase (n-C16:1), EC 2.3.1.51
   1-hexadec-9-enoyl-sn-glycerol 3-phosphate + cis-hexadec-9-enoyl-[acyl-carrier protein] (n-C16:1) => acyl carrier protein + 1,2-dihexadec-9-enoyl-sn-glycerol 3-phosphate  (cytosol)
   Genes: ECEC1869_RS06890 or WP_000965712.1

65. CDP-diacylglycerol synthetase (n-C16:1), EC 2.7.7.41
   CTP + proton + 1,2-dihexadec-9-enoyl-sn-glycerol 3-phosphate => CDP-1,2-dihexadec-9-enoylglycerol + Diphosphate  (cytosol)
   Genes: ECEC1869_RS15975 or WP_000890958.1 or ECEC1869_RS23925 or WP_000922446.1

66. CDP-Diacylglycerol pyrophostatase (n-C16:1), EC 3.6.1.26
   CDP-1,2-dihexadec-9-enoylglycerol + Water => CMP + 2 proton + 1,2-dihexadec-9-enoyl-sn-glycerol 3-phosphate  (cytosol)
   Genes: ECEC1869_RS02220 or WP_000708998.1

67. Phosphatidylglycerol synthase (n-C16:1), EC 2.7.8.5
   CDP-1,2-dihexadec-9-enoylglycerol + Glycerol 3-phosphate => CMP + proton + Phosphatidylglycerophosphate (dihexadec-9-enoyl, n-C16:1)  (cytosol)
   Genes: ECEC1869_RS13140 or WP_001160187.1 or ECEC1869_RS15980

68. phosphatidylglycerol phosphate phosphatase (n-C16:1), EC 3.1.3.27
   Water + Phosphatidylglycerophosphate (dihexadec-9-enoyl, n-C16:1) => Phosphatidylglycerol (dihexadec-9-enoyl, n-C16:1) + hydrogenphosphate  (cytosol)
   Genes: (WP_000154043.1 or ECEC1869_RS22550) or (WP_001256538.1 or ECEC1869_RS16410)

69. Phosphatidylserine syntase (n-C16:1), EC 2.7.8.8
   CDP-1,2-dihexadec-9-enoylglycerol + L-serine => CMP + proton + phosphatidylserine (dihexadec-9-enoyl, n-C16:1)  (cytosol)
   Genes: ECEC1869_RS08960

70. Phosphatidylserine decarboxylase (n-C16:1), EC 4.1.1.65
   proton + phosphatidylserine (dihexadec-9-enoyl, n-C16:1) => Carbon dioxide + phosphatidylethanolamine (dihexadec-9enoyl, n-C16:1)  (cytosol)
   Genes: ECEC1869_RS00915

71. Lysophospholipase L1 (2-acylglycerophosphotidate, n-C16:1), EC 3.1.1.5
   1-hexadec-9-enoyl-sn-glycerol 3-phosphate + Water => Glycerol 3-phosphate + proton + Hexadecenoate (n-C16:1)  (cytosol)
   Genes: WP_000487652.1 or ECEC1869_RS02665

72. glycerol-3-phosphate acyltransferase (C18:0), EC 2.3.1.15
   Glycerol 3-phosphate + Octadecanoyl-ACP (n-C18:0ACP) => 1-octadecanoyl-sn-glycerol 3-phosphate + acyl carrier protein  (cytosol)
   Genes: (WP_001272796.1 or ECEC1869_RS01580) or (ECEC1869_RS06700 and ECEC1869_RS18195)

73. stearoyl-1-acylglycerol-3-phosphate O-acyltransferase, EC 2.3.1.51
   1-octadecanoyl-sn-glycerol 3-phosphate + Stearoyl-CoA (n-C18:0CoA) => Coenzyme A + 1,2-dioctadecanoyl-sn-glycerol 3-phosphate  (cytosol)
   Genes: WP_000965712.1 or ECEC1869_RS06890

74. CDP-diacylglycerol synthetase (n-C18:0), EC 2.7.7.41
   CTP + proton + 1,2-dioctadecanoyl-sn-glycerol 3-phosphate => CDP-1,2-dioctadecanoylglycerol + Diphosphate  (cytosol)
   Genes: WP_000890958.1 or ECEC1869_RS15975 or ECEC1869_RS23925 or WP_000922446.1

75. CDP-Diacylglycerol pyrophostatase (n-C18:0), EC 3.6.1.26
   CDP-1,2-dioctadecanoylglycerol + Water => CMP + 2 proton + 1,2-dioctadecanoyl-sn-glycerol 3-phosphate  (cytosol)
   Genes: WP_000708998.1 or ECEC1869_RS02220

76. Phosphatidylglycerol synthase (n-C18:0), EC 2.7.8.5
   CDP-1,2-dioctadecanoylglycerol + Glycerol 3-phosphate => CMP + proton + Phosphatidylglycerophosphate (dioctadecanoyl, n-C18:0)  (cytosol)
   Genes: ECEC1869_RS13140 or WP_001160187.1 or ECEC1869_RS15980

77. phosphatidylglycerol phosphate phosphatase (n-C18:0), EC 3.1.3.27
   Water + Phosphatidylglycerophosphate (dioctadecanoyl, n-C18:0) => Phosphatidylglycerol (dioctadecanoyl, n-C18:0) + hydrogenphosphate  (cytosol)
   Genes: (WP_000154043.1 or ECEC1869_RS22550) or (WP_001256538.1 or ECEC1869_RS16410)

78. Phosphatidylserine syntase (n-C18:0), EC 2.7.8.8
   CDP-1,2-dioctadecanoylglycerol + L-serine => CMP + proton + phosphatidylserine (dioctadecanoyl, n-C18:0)  (cytosol)
   Genes: ECEC1869_RS08960

79. Phosphatidylserine decarboxylase (n-C18:0), EC 4.1.1.65
   proton + phosphatidylserine (dioctadecanoyl, n-C18:0) => Carbon dioxide + phosphatidylethanolamine (dioctadecanoyl, n-C18:0)  (cytosol)
   Genes: ECEC1869_RS00915

80. 1-octadecanoyl-sn-glycerol 3-phosphate O-acyltransferase (n-C18:0), EC 2.3.1.51
   1-octadecanoyl-sn-glycerol 3-phosphate + Octadecanoyl-ACP (n-C18:0ACP) => acyl carrier protein + 1,2-dioctadecanoyl-sn-glycerol 3-phosphate  (cytosol)
   Genes: ECEC1869_RS06890 or WP_000965712.1

81. Lysophospholipase L1 (2-acylglycerophosphotidate, n-C18:0), EC 3.1.1.5
   1-octadecanoyl-sn-glycerol 3-phosphate + Water => Glycerol 3-phosphate + proton + octadecanoate (n-C18:0)  (cytosol)
   Genes: WP_000487652.1 or ECEC1869_RS02665

82. glycerol-3-phosphate acyltransferase (C18:1), EC 2.3.1.15
   Glycerol 3-phosphate + cis-octadec-11-enoyl-[acyl-carrier protein] (n-C18:1) => 1-octadec-11-enoyl-sn-glycerol 3-phosphate + acyl carrier protein  (cytosol)
   Genes: (ECEC1869_RS01580 or WP_001272796.1) or (ECEC1869_RS06700 and ECEC1869_RS18195)

83. 1-octadec-7-enoyl-sn-glycerol 3-phosphate O-acyltransferase (n-C18:1), EC 2.3.1.51
   1-octadec-11-enoyl-sn-glycerol 3-phosphate + cis-octadec-11-enoyl-[acyl-carrier protein] (n-C18:1) => acyl carrier protein + 1,2-dioctadec-11-enoyl-sn-glycerol 3-phosphate  (cytosol)
   Genes: ECEC1869_RS06890 or WP_000965712.1

84. CDP-diacylglycerol synthetase (n-C18:1), EC 2.7.7.41
   CTP + proton + 1,2-dioctadec-11-enoyl-sn-glycerol 3-phosphate => CDP-1,2-dioctadec-11-enoylglycerol + Diphosphate  (cytosol)
   Genes: ECEC1869_RS15975 or WP_000890958.1 or WP_000922446.1 or ECEC1869_RS23925

85. CDP-Diacylglycerol pyrophostatase (n-C18:1), EC 3.6.1.26
   CDP-1,2-dioctadec-11-enoylglycerol + Water => CMP + 2 proton + 1,2-dioctadec-11-enoyl-sn-glycerol 3-phosphate  (cytosol)
   Genes: WP_000708998.1 or ECEC1869_RS02220

86. Phosphatidylglycerol synthase (n-C18:1), EC 2.7.8.5
   CDP-1,2-dioctadec-11-enoylglycerol + Glycerol 3-phosphate => CMP + proton + Phosphatidylglycerophosphate (dioctadec-11-enoyl, n-C18:1)  (cytosol)
   Genes: WP_001160187.1 or ECEC1869_RS13140 or ECEC1869_RS15980

87. phosphatidylglycerol phosphate phosphatase (n-C18:1), EC 3.1.3.27
   Water + Phosphatidylglycerophosphate (dioctadec-11-enoyl, n-C18:1) => Phosphatidylglycerol (dioctadec-11-enoyl, n-C18:1) + hydrogenphosphate  (cytosol)
   Genes: (ECEC1869_RS22550 or WP_000154043.1) or (WP_001256538.1 or ECEC1869_RS16410)

88. Phosphatidylserine syntase (n-C18:1), EC 2.7.8.8
   CDP-1,2-dioctadec-11-enoylglycerol + L-serine => CMP + proton + phosphatidylserine (dioctadec-11-enoyl, n-C18:1)  (cytosol)
   Genes: ECEC1869_RS08960

89. Phosphatidylserine decarboxylase (n-C18:1), EC 4.1.1.65
   proton + phosphatidylserine (dioctadec-11-enoyl, n-C18:1) => Carbon dioxide + phosphatidylethanolamine (dioctadec-11-enoyl, n-C18:1)  (cytosol)
   Genes: ECEC1869_RS00915

90. Lysophospholipase L1 (2-acylglycerophosphotidate, n-C18:1), EC 3.1.1.5
   1-octadec-11-enoyl-sn-glycerol 3-phosphate + Water => Glycerol 3-phosphate + proton + octadecenoate (n-C18:1)  (cytosol)
   Genes: WP_000487652.1 or ECEC1869_RS02665

91. anteisopentadecanoyl-glycerol-3-phosphate O-acyltransferase, EC 2.3.1.15
   fa4coa,Anteiso-C15:0 CoA Anteisopentadecanoyl-CoA + Glycerol 3-phosphate + proton => 1-anteisopentadecanoyl-sn-glycerol 3-phosphate (12-methyl-tetradecanoyl, anteiso-C15) + Coenzyme A  (cytosol)
   Genes: (ECEC1869_RS01580 or WP_001272796.1) or (ECEC1869_RS18195 and ECEC1869_RS06700)

92. anteisopentadecanoyl-1-acylglycerol-3-phosphate O-acyltransferase, EC 2.3.1.51
   1-anteisopentadecanoyl-sn-glycerol 3-phosphate (12-methyl-tetradecanoyl, anteiso-C15) + fa4coa,Anteiso-C15:0 CoA Anteisopentadecanoyl-CoA => Coenzyme A + proton + 1,2-dianteisopentadecanoyl-sn-glycerol 3-phosphate (12-methyl-tetradecanoyl, anteiso-C15)  (cytosol)
   Genes: ECEC1869_RS06890 or WP_000965712.1

93. anteisopentadecanoyl-phosphatidate cytidylyltransferase, EC 2.7.7.41
   CTP + proton + 1,2-dianteisopentadecanoyl-sn-glycerol 3-phosphate (12-methyl-tetradecanoyl, anteiso-C15) => CDP-1,2-dianteisopentadecanoylglycerol (12-methyl-tetradecanoyl, anteiso-C15) + Diphosphate  (cytosol)
   Genes: WP_000922446.1 or ECEC1869_RS23925 or ECEC1869_RS15975 or WP_000890958.1

94. anteisopentadecanoyl-CDPdiacylglycerolsn-glycerol-3-phosphate 3-phosphatidyltransferase, EC 2.7.8.5
   CDP-1,2-dianteisopentadecanoylglycerol (12-methyl-tetradecanoyl, anteiso-C15) + Glycerol 3-phosphate => CMP + proton + Phosphatidylglycerophosphate (12-methyl-tetradecanoyl, anteiso-C15)  (cytosol)
   Genes: WP_001160187.1 or ECEC1869_RS13140 or ECEC1869_RS15980

95. anteisopentadecanoyl-Phosphatidylglycerophosphate phosphohydrolase, EC 3.1.3.27
   Water + Phosphatidylglycerophosphate (12-methyl-tetradecanoyl, anteiso-C15) => Phosphatidylglycerol (12-methyl-tetradecanoyl, anteiso-C15) + hydrogenphosphate  (cytosol)
   Genes: (WP_000154043.1 or ECEC1869_RS22550) or (WP_001256538.1 or ECEC1869_RS16410)

96. anteisopentadecanoyl-CDPdiacylglycerol-serine O-phosphatidyltransferase, EC 2.7.8.8
   CDP-1,2-dianteisopentadecanoylglycerol (12-methyl-tetradecanoyl, anteiso-C15) + L-serine => CMP + proton + Phosphatidylserine (12-methyl-tetradecanoyl, anteiso-C15)  (cytosol)
   Genes: ECEC1869_RS08960

97. anteisopentadecanoyl-phosphatidylserine decarboxylase, EC 4.1.1.65
   proton + Phosphatidylserine (12-methyl-tetradecanoyl, anteiso-C15) => Carbon dioxide + Phosphatidylethanolamine (12-methyl-tetradecanoyl, anteiso-C15)  (cytosol)
   Genes: ECEC1869_RS00915

98. anteisoheptadecanoyl-glycerol-3-phosphate O-acyltransferase, EC 2.3.1.15
   fa12coa,Anteiso-C17:0 CoA Anteisoheptadecanoyl-CoA + Glycerol 3-phosphate => 1-anteisoheptadecanoyl-sn-glycerol 3-phosphate (14-methyl-hexadecanoyl, anteiso-C17) + Coenzyme A  (cytosol)
   Genes: (ECEC1869_RS01580 or WP_001272796.1) or (ECEC1869_RS06700 and ECEC1869_RS18195)

99. anteisoheptadecanoyl-1-acylglycerol-3-phosphate O-acyltransferase, EC 2.3.1.51
   1-anteisoheptadecanoyl-sn-glycerol 3-phosphate (14-methyl-hexadecanoyl, anteiso-C17) + fa12coa,Anteiso-C17:0 CoA Anteisoheptadecanoyl-CoA => Coenzyme A + 1,2-dianteisoheptadecanoyl-sn-glycerol 3-phosphate (14-methyl-hexadecanoyl, anteiso-C17)  (cytosol)
   Genes: ECEC1869_RS06890 or WP_000965712.1

100. anteisoheptadecanoyl-phosphatidate cytidylyltransferase, EC 2.7.7.41
   CTP + proton + 1,2-dianteisoheptadecanoyl-sn-glycerol 3-phosphate (14-methyl-hexadecanoyl, anteiso-C17) => CDP-1,2-dianteisoheptadecanoylglycerol (14-methyl-hexadecanoyl, anteiso-C17) + Diphosphate  (cytosol)
   Genes: WP_000922446.1 or ECEC1869_RS23925 or WP_000890958.1 or ECEC1869_RS15975

101. anteisoheptadecanoyl-CDPdiacylglycerolsn-glycerol-3-phosphate 3-phosphatidyltransferase, EC 2.7.8.5
   CDP-1,2-dianteisoheptadecanoylglycerol (14-methyl-hexadecanoyl, anteiso-C17) + Glycerol 3-phosphate => CMP + proton + Phosphatidylglycerophosphate (14-methyl-hexadecanoyl, anteiso-C17)  (cytosol)
   Genes: ECEC1869_RS15980 or WP_001160187.1 or ECEC1869_RS13140

102. anteisoheptadecanoyl-Phosphatidylglycerophosphate phosphohydrolase, EC 3.1.3.27
   Water + Phosphatidylglycerophosphate (14-methyl-hexadecanoyl, anteiso-C17) => Phosphatidylglycerol (14-methyl-hexadecanoyl, anteiso-C17) + hydrogenphosphate  (cytosol)
   Genes: (WP_000154043.1 or ECEC1869_RS22550) or (WP_001256538.1 or ECEC1869_RS16410)

103. anteisoheptadecanoyl-CDPdiacylglycerol-serine O-phosphatidyltransferase, EC 2.7.8.8
   CDP-1,2-dianteisoheptadecanoylglycerol (14-methyl-hexadecanoyl, anteiso-C17) + L-serine => CMP + proton + Phosphatidylserine (14-methyl-hexadecanoyl, anteiso-C17)  (cytosol)
   Genes: ECEC1869_RS08960

104. anteisoheptadecanoyl-phosphatidylserine decarboxylase, EC 4.1.1.65
   proton + Phosphatidylserine (14-methyl-hexadecanoyl, anteiso-C17) => Carbon dioxide + Phosphatidylethanolamine (14-methyl-hexadecanoyl, anteiso-C17)  (cytosol)
   Genes: ECEC1869_RS00915